bile acid 7beta-dehydroxylation in an organism or community that the file does not name
Subsystem of Oscillatoria-nigro-viridis (paromita98/RECONSTRUCTION-OF-GENOME-SCALE-METABOLIC-MODEL), a genome-scale metabolic model of an organism or community that the file does not name. It holds 4 reactions.

reaction | equation | compartment | EC | gene rule | PMID
rxn02890_c0: 3alpha-Hydroxy-5beta-cholanate:NAD+ oxidoreductase | NAD + Lithocholate ⇌ H+ + NADH + 3-Oxo-5beta-cholanate | cytosol | 1.1.1.52 | - | -
rxn21854_c0: 3,7,12-trioxo-5beta-cholanate dehydrogenase | NAD + Cholate ⇌ H+ + NADH + (5beta,7alpha,12alpha)-7,12-dihydroxy-3-oxocholan-24-oate | cytosol | 1.1.1.52 | - | -
rxn45097_c0: 3alpha-hydroxycholanate dehydrogenase (NAD+) utilizing DCA | NAD + Deoxycholate ⇌ H+ + NADH + (5beta,12alpha)-12-hydroxy-3-oxocholan-24-oate | cytosol | 1.1.1.52 | - | -
rxn90075_c0: 3-alpha hydroxysteroid dehydrogenase, NAD+ dependent | NAD [cytosol] + Cholate [extracellular space] ⇌ H+ [cytosol] + NADH [cytosol] + (5beta,7alpha,12alpha)-7,12-dihydroxy-3-oxocholan-24-oate [extracellular space] | several | 1.1.1.52 | - | -